# Methane metabolism - Rhizobium sp. N1341
KEGG pathway rhn00680
Organism: Rhizobium sp. N1341 (Prokaryotes > Bacteria > Alphaproteobacteria > Rhizobium)
Genes are placed on KEGG's reference pathway by orthology. The organism may not use every step.
Class: Metabolism > Energy metabolism

Methane is metabolized principally by methanotrophs and methanogens in the global carbon cycle. Methanotrophs consume methane as the only source of carbon, while methanogens produce methane as a metabolic byproduct. Methylotrophs, which are microorganisms that can obtain energy for growth by oxidizing one-carbon compounds, such as methanol and methane, are situated between methanotrophs and methanogens. Methanogens can obtain energy for growth by converting a limited number of substrates to methane under anaerobic conditions. Three types of methanogenic pathways are known: CO2 to methane, methanol to methane, and acetate to methane. Methanogens use 2-mercaptoethanesulfonate (CoM; coenzyme M) as the terminal methyl carrier in methanogenesis and have four enzymes for CoM biosynthesis. Coenzyme B-Coenzyme M heterodisulfide reductase (Hdr), requiring for the final reaction steps of methanogenic pathway, is divided into two types: cytoplasmic HdrABC in most methanogens and membrane-bound HdrED in Methanosarcina species. In methanotrophs and methyltrophs methane is oxidized to form formaldehyde, which is at the diverging point for further oxidation to CO2 for energy source and assimilation for biosynthesis. There are three pathways that convert formaldehyde to C2 or C3 compounds: serine pathway, ribulose monophosphate pathway, and xylulose monophosphate pathway. The first two pathways are found in prokaryotes and the third is found in yeast. As a special case of methylotrophs, various amines can be used as carbon sources in trimethylamine metabolism.

Reactions:
  Glycine => L-Serine. 5,10-Methylenetetrahydrofolate + Glycine + H2O <=> Tetrahydrofolate + L-Serine (R00945, EC 2.1.2.1). Catalysed by glycine hydroxymethyltransferase: glyA (AMJ98_CH01550).
  D-Glycerate => 2-Phospho-D-glycerate. D-Glycerate + ATP <=> 2-Phospho-D-glycerate + ADP (R08572, EC 2.7.1.165). Catalysed by glycerate 2-kinase: ttuD (AMJ98_CH01838).
  2-Phospho-D-glycerate <=> Phosphoenolpyruvate. 2-Phospho-D-glycerate <=> Phosphoenolpyruvate + H2O (R00658, EC 4.2.1.11). Catalysed by enolase 1/2/3: eno (AMJ98_CH01994).
  Oxaloacetate => (S)-Malate. (S)-Malate + NAD+ <=> Oxaloacetate + NADH + H+ (R00342, EC 1.1.1.37). Catalysed by malate dehydrogenase: mdh (AMJ98_CH04120).
  (2R)-3-Sulfolactate => 3-Sulfopyruvate. (2R)-3-Sulfolactate + NAD+ <=> 3-Sulfopyruvate + NADH + H+ (R07136, EC 1.1.1.37). Catalysed by malate dehydrogenase: mdh.
  Glycerone phosphate <=> D-Fructose 1,6-bisphosphate. D-Fructose 1,6-bisphosphate <=> Glycerone phosphate + D-Glyceraldehyde 3-phosphate (R01068, EC 4.1.2.13). Catalysed by fructose-bisphosphate aldolase, class I: AMJ98_CH03722.
  L-Serine => 5,10-Methylenetetrahydromethanopterin. L-Serine + 5,6,7,8-Tetrahydromethanopterin <=> 5,10-Methylenetetrahydromethanopterin + Glycine + H2O (R09099, EC 2.1.2.1). Catalysed by glycine hydroxymethyltransferase: glyA.
  Formate => CO2. Formate + NAD+ <=> H+ + CO2 + NADH (R00519, EC 1.17.1.9). Catalysed by formate dehydrogenase major subunit: AMJ98_CH04083; formate dehydrogenase iron-sulfur subunit: AMJ98_CH04084; formate dehydrogenase subunit delta: AMJ98_CH04081; formate dehydrogenase subunit gamma: AMJ98_CH04085.
  Formaldehyde => Formate. Formaldehyde + NAD+ + H2O <=> Formate + NADH + H+ (R00604, EC 1.2.1.46). Catalysed by glutathione-independent formaldehyde dehydrogenase: fdhA (AMJ98_PB00177).
  Formaldehyde <=> S-(Hydroxymethyl)glutathione. Glutathione + Formaldehyde <=> S-(Hydroxymethyl)glutathione (R06982, EC 4.4.1.22). Catalysed by S-(hydroxymethyl)glutathione synthase: gfa (AMJ98_PE00477).
  S-(Hydroxymethyl)glutathione => S-Formylglutathione. S-(Hydroxymethyl)glutathione + NAD+ <=> S-Formylglutathione + NADH + H+ (R06983, EC 1.1.1.284). Catalysed by S-(hydroxymethyl)glutathione dehydrogenase / alcohol dehydrogenase: adhI-1 (AMJ98_CH02280), adhI-2 (AMJ98_PE00479).
  S-Formylglutathione => Formate. S-Formylglutathione + H2O <=> Formate + Glutathione (R00527, EC 3.1.2.12). Catalysed by S-formylglutathione hydrolase: AMJ98_PE00478.
  Methylamine => N-Methyl-L-glutamate. Methylamine + L-Glutamate <=> Ammonia + N-Methyl-L-glutamate (R01586, EC 2.1.1.21). Catalysed by methylamine---glutamate N-methyltransferase subunit A: glxB (AMJ98_PD00428); methylamine---glutamate N-methyltransferase subunit B: glxC (AMJ98_PD00427); methylamine---glutamate N-methyltransferase subunit C: glxD (AMJ98_PD00426).

Modules complete in this genome:
  Serine biosynthesis, glycerate-3P => serine (M00020)
